One subsystem of S12_minglc_871_04-11-2021 (andreas-wagner-uzh/community-assembly-2022), a genome-scale metabolic model of an organism or community that the file does not name: 3 reactions.
The model file names no subsystems; reactions are grouped by the subsystem or pathway that their identifiers have in BiGG, VMH, KEGG or MetaCyc, so a group may be only a fragment of its pathway.

1. 5-methyltetrahydrofolate:NADP+ oxidoreductase
   NADPH + H+ + 5-10-Methylenetetrahydrofolate => NADP + 5mthf  (cytosol)

2. Dihydrofolate:NADP+ oxidoreductase
   NADP + dhf <=> NADPH + H+ + Folate  (cytosol)

3. dihydrofolate reductase
   2 NADPH + 2 H+ + Folate => 2 NADP + Tetrahydrofolate  (cytosol)

Subsystem: One carbon pool by folate